AGORA2 Escherichia coli KTE184: Methionine and cysteine metabolism
Organism: Escherichia coli KTE184
29 reactions and 39 genes.

1. homoserine O-succinyltransferase (HSST), EC 2.3.1.46
   L-homoserine + Succinyl-CoA → CoA + O-Succinyl-L-homoserine  (cytosol)
   Genes: 1181730.3.920.peg

2. O-succinylhomoserine lyase reversible (SHSL1r), EC 4.2.99.9
   L-cysteine + O-Succinyl-L-homoserine ⇌ L-cystathionine + H+ + Succinate  (cytosol)
   Genes: WP_001297633.1 or A13E_RS19090

3. cystathionine b-lyase (CYSTL), EC 4.4.1.8
   L-cystathionine + H2O → L-homocysteine + Ammonium + Pyruvate  (cytosol)
   Genes: 1181730.3.4637_18.peg

4. Cystathionine Beta-Synthase (CYSTS), EC 4.2.1.22
   L-homocysteine + L-serine → L-cystathionine + H2O  (cytosol)
   Genes: 1181730.3.3918_5.peg or 1181730.3.3925_5.peg

5. Methionine Synthase (METS), EC 2.1.1.13
   5-Methyltetrahydrofolate + L-homocysteine → H+ + L-methionine + 5,6,7,8-Tetrahydrofolate  (cytosol)
   Genes: 1181730.3.926.peg

6. Methionine Adenosyltransferase (METAT), EC 2.5.1.6
   ATP + H2O + L-methionine → S-Adenosyl-L-methionine + phosphate + Diphosphate  (cytosol)
   Genes: A13E_RS01950 or A13E_RS26790

7. Methyltransferase (5MTHCYST), EC 2.1.1.-
   5 Methyltetrahydropteroyltri L glutamate + S-Adenosyl-L-homocysteine + H+ ⇌ S-Adenosyl-L-methionine + Tetrahydropteroyltri L glutamate  (cytosol)
   Genes: A13E_RS19655

8. S-adenosyl-L-methionine:(S)-coclaurine-N-methyltransferase (AMETCMT)
   S-Adenosyl-L-methionine + (S)-Coclaurine ⇌ S-Adenosyl-L-homocysteine + H+ + (S)-N-Methylcoclaurine  (cytosol)
   Genes: WP_001286565.1 or A13E_RS09290

9. S-adenosylhomocysteine nucleosidase reversible (AHCYSNS_r), EC 3.2.2.9
   S-Adenosyl-L-homocysteine + H2O ⇌ Adenine + S-Ribosyl-L-homocysteine  (cytosol)
   Genes: A13E_RS16075 and A13E_RS16075

10. S-ribosylhomocysteine cleavage enzyme (RHCCE), EC 4.4.1.21
   S-Ribosyl-L-homocysteine → 4,5-dihydroxy-2,3-pentanedione + L-homocysteine  (cytosol)
   Genes: WP_001130207.1 or A13E_RS03335

11. 5 methyltetrahydropteroyltriglutamate homocysteine S methyltransferase (MTHPTGHM), EC 2.1.1.14
   5 Methyltetrahydropteroyltri L glutamate + L-homocysteine → L-methionine + Tetrahydropteroyltri L glutamate  (cytosol)
   Genes: 1181730.3.737_18.peg

12. methionine g lyase (METGL), EC 4.4.1.11
   H2O + L-methionine → 2-Oxobutanoate + Methanethiol + Ammonium  (cytosol)
   Genes: A13E_RS07340

13. O-succinylhomoserine lyase (elimination), reversible (SHSL4r), EC 4.2.99.9
   H2O + O-Succinyl-L-homoserine ⇌ 2-Oxobutanoate + H+ + Ammonium + Succinate  (cytosol)
   Genes: A13E_RS19090 or WP_001297633.1

14. L-methionine methanethiol-lyase (METML)
   L-methionine ⇌ 2-Aminobut-2-enoate + Methanethiol  (cytosol)
   Genes: A13E_RS07340

15. L-methionine-S-oxide reductase, reversible (METSOXR1r), EC 1.8.4.13, 1.8.4.14
   L-Methionine Sulfoxide + Reduced thioredoxin ⇌ H2O + L-methionine + Oxidized thioredoxin  (cytosol)
   Genes: A13E_RS17665

16. cysteine synthase (Thiosulfate) (CYSS3r), EC 2.5.1.47
   O-Acetyl-L-serine + Reduced thioredoxin + thiosulfate(2-) ⇌ Acetate + L-cysteine + H+ + Sulfite + Oxidized thioredoxin  (cytosol)
   Genes: A13E_RS04460

17. Cysteine Desulfhydrase (CYSDS), EC 4.4.1.1
   L-cysteine + H2O → Hydrogen sulfide + Ammonium + Pyruvate  (cytosol)
   Genes: A13E_RS01230 or WP_001369830.1

18. cysteine synthase (CYSS), EC 2.5.1.47
   O-Acetyl-L-serine + Hydrogen sulfide → Acetate + L-cysteine + H+  (cytosol)
   Genes: 1181730.3.3918_5.peg or 1181730.3.3925_5.peg

19. Cysteine Transaminase (CYSTA), EC 2.6.1.1, 2.6.1.3
   2-Oxoglutarate + L-cysteine ⇌ L-glutamate + 3-mercaptopyruvate  (cytosol)
   Genes: WP_000612036.1

20. 2-keto-4-methylthiobutyrate transamination (UNK3), EC 2.6.1.5, 2.6.1.57
   2-keto-4-methylthiobutyrate + L-glutamate → 2-Oxoglutarate + L-methionine  (cytosol)
   Genes: A13E_RS13695

21. 3-Mercaptopyruvate:Cyanide Sulfurtransferase (HMR_6515), EC 2.8.1.2
   3-mercaptopyruvate + Sulfite → Pyruvate + thiosulfate(2-)  (cytosol)
   Genes: A13E_RS12790 or WP_000951213.1

22. 3-sulfolactate bisulfite-lyase (SLBSL)
   3-Sulfolactate ⇌ H+ + Pyruvate + Sulfite  (cytosol)
   Genes: A13E_RS08685 or WP_001237796.1

23. 3-Mercaptolactate:NAD+ Oxidoreductase (MCLOR), EC 1.1.1.27
   3-Mercaptolactate + NAD+ ⇌ H+ + 3-mercaptopyruvate + NADH  (cytosol)
   Genes: A13E_RS20810

24. 3-Mercaptopyruvate Sulfurtransferase (MCPST), EC 2.8.1.2
   hydrogen cyanide + 3-mercaptopyruvate → H+ + Pyruvate + thiocyanate  (cytosol)
   Genes: A13E_RS12790 or WP_000951213.1

25. O-Acetyl-L-homoserine succinate-lyase (adding cysteine) (METB1), EC 2.5.1.48
   O-Acetyl-L-homoserine + L-cysteine → Acetate + L-cystathionine + H+  (cytosol)
   Genes: 1181730.3.853.peg

26. S-adenosyl-L-methionine:S-adenosyl-L-methionine 3-amino-3-carboxypropyltransferase (AMTH3A3CPT)
   3 S-Adenosyl-L-methionine ⇌ 3 5-Methylthioadenosine + 4 H+ + Nicotianamine  (cytosol)
   Genes: A13E_RS04460

27. RE3009C
   Phosphoadenosine phosphosulfate + Reduced thioredoxin → 2 H+ + adenosine 3,5-bismonophosphate(4-) + Sulfite + Oxidized thioredoxin  (cytosol)
   Genes: (unknown gene and A13E_RS02940) or (WP_000526492.1 or WP_000213028.1)

28. Serine acetyltransferase (EC 2.3.1.30) (SERATi)
   Acetyl-CoA + L-serine → O-Acetyl-L-serine + CoA  (cytosol)
   Genes: 1181730.3.1710_4.peg or 1181730.3.504_1.peg

29. L-Serine Ammonia-Lyase Ec:4.3.1.17 (r0060)
   L-serine → Ammonium + Pyruvate  (cytosol)
   Genes: WP_001593388.1 or WP_000622115.1 or ((A13E_RS07925 or A13E_RS02765 or A13E_RS00755) and (A13E_RS02765 or A13E_RS00755 or A13E_RS07925))